AGORA2 Streptococcus anginosus SK52: Aminosugar metabolism
Organism: Streptococcus anginosus SK52
18 reactions and 25 genes.

- UDP-glucosamine <=> UDP-galactosamine in the cytosol. UDPglucosamine 4-epimerase, encoded by galE [WP_003030726.1] or B6C93_RS03720 or galE [WP_003030453.1] or B6C93_RS08355 or B6C93_RS01810.
- N-Acetyl-D-glucosamine 1-phosphate + H+ + UTP => Diphosphate + UDP-N-acetyl-alpha-D-glucosamine(2-) in the cytosol. UDP-N-Acetylglucosamine Diphosphorylase (EC 2.7.7.23), encoded by 1000570.3.1150_5_4.peg.
- UDP-N-acetyl-alpha-D-glucosamine(2-) <=> UDP-N-acetyl-D-mannosamine in the cytosol. UDP-N-acetylglucosamine 2-epimerase (EC 5.1.3.14), encoded by B6C93_RS06690.
- UDP-N-acetyl-D-mannosamine + Undecaprenyl diphospho N-acetyl-glucosamine <=> N-Acetyl-beta-D-mannosaminyl-1,4-N-acetyl-D- glucosaminyldiphosphoundecaprenol + H+ + UDP in the cytosol. beta-1,4-N-acetylmannosaminyltransferase (EC 2.4.1.187), no gene assigned.
- H2O + UDP-N-acetyl-alpha-D-glucosamine(2-) <=> N-acetyl-D-mannosamine + H+ + UDP in the cytosol. UDP-N-acetyl-D-glucosamine 2-epimerase (Hydrolysis) (EC 3.2.1.183, 5.1.3.14, 5.1.3.7), encoded by B6C93_RS06690.
- N-acetyl-D-mannosamine + H2O + Phosphoenolpyruvate => N-acetylneuraminate + phosphate in the cytosol. N-acetylneuraminate synthase (EC 2.5.1.56, 4.1.3.19), encoded by metK [WP_003031681.1].
- N-acetylneuraminate => N-acetyl-D-mannosamine + Pyruvate in the cytosol. N-Acetylneuraminate lyase (EC 4.1.3.3), encoded by (EL079_RS06920 [WP_003031992.1] or B6C93_RS08850) or (EL079_RS06920 [WP_003031992.1] or B6C93_RS08850).
- N-acetyl-D-mannosamine + ATP => N-acetyl-D-mannosamine 6-phosphate(2-) + ADP + H+ in the cytosol. N-Acetyl-D-Mannosamine Kinase (EC 2.7.1.60), encoded by B6C93_RS08855.
- N-acetyl-D-mannosamine 6-phosphate(2-) + H2O + Phosphoenolpyruvate => N-Acetylneuraminate 9-phosphate + phosphate in the cytosol. N-Acetylneuraminate 9-Phosphate Pyruvate-Lyase (Pyruvate-Phosphorylating) (EC 2.5.1.57), encoded by metK [WP_003031681.1].
- N-acetyl-D-mannosamine 6-phosphate(2-) <=> N-acetyl-D-glucosamine 6-phosphate(2-) in the cytosol. N-acetylmannosamine 6-phosphate epimerase (EC 5.1.3.9), encoded by EL079_RS06950 [WP_003032022.1] or B6C93_RS08820.
- N-acetyl-D-glucosamine 6-phosphate(2-) + H2O => Acetate + D-Glucosamine 6-phosphate in the cytosol. N-Acetylglucosamine-6-Phosphate Deacetylase (EC 3.5.1.25), encoded by nagA [WP_004344540.1] or B6C93_RS00225.
- D-Glucosamine 6-phosphate + H2O => D-Fructose 6-phosphate + Ammonium in the cytosol. Glucosamine-6-Phosphate Deaminase (EC 3.5.99.6), encoded by EL079_RS04670 [WP_003031845.1] or B6C93_RS01380.
- D-Fructose 6-phosphate + L-glutamine => D-Glucosamine 6-phosphate + L-glutamate in the cytosol. Glutamine-Fructose-6-Phosphate Transaminase (EC 2.6.1.16), encoded by 1000570.3.1305.peg.
- N-acetylneuraminate + CTP => CMP-N-acetyl-beta-neuraminate(2-) + Diphosphate in the cytosol. CMP Sialic Acid Synthase (EC 2.7.7.43), encoded by B6C93_RS07700.
- Acetyl-CoA + N-acetylneuraminate <=> N-Acetyl-4-O-acetylneuraminate + CoA in the cytosol. Acetyl-CoA:N-acetylneuraminate 4-O-acetyltransferase, encoded by EL079_RS02740 [WP_018543493.1].
- UDP-N-acetyl-alpha-D-glucosamine(2-) <=> UDP-N-acetyl-D-galactosamine(2-) in the cytosol. UDP-N-Acetylglucosamine 4-Epimerase (EC 5.1.3.7), encoded by galE [WP_003030453.1] or galE [WP_003030726.1] or B6C93_RS03720 or B6C93_RS01810 or B6C93_RS08355.
- Phosphoenolpyruvate + UDP-N-acetyl-alpha-D-glucosamine(2-) <=> phosphate + UDP-N-acetyl-3-O-(1-carboxyvinyl)-D-glucosamine in the cytosol. UDP-N-acetylglucosamine 1-carboxyvinyltransferase (EC 2.5.1.7), encoded by B6C93_RS01705 or EL079_RS02615 [WP_003031684.1] or murA [WP_003030496.1] or B6C93_RS03430.
- UDP-D-galactose(2-) => UDP-D-galacto-1,4-furanose in the cytosol. UDPgalactopyranose mutase (EC 5.4.99.9), encoded by glf [WP_003031165.1] or B6C93_RS05500.

Genes: metK, EL079_RS06920, B6C93_RS08850, nagA, B6C93_RS00225, EL079_RS06950, B6C93_RS08820, B6C93_RS08855, B6C93_RS07700, galE, B6C93_RS03720, B6C93_RS08355, B6C93_RS01810, EL079_RS04670, B6C93_RS01380, 1000570.3.1305.peg, EL079_RS02740, B6C93_RS06690, B6C93_RS01705, EL079_RS02615, murA, B6C93_RS03430, 1000570.3.1150_5_4.peg, glf, B6C93_RS05500